AGORA2 Yersinia pseudotuberculosis B 7195: Heme synthesis
Organism: Yersinia pseudotuberculosis B 7195
9 reactions and 10 genes.

reaction | equation | compartment | EC | gene rule | PMID
FCLTc: Ferrochelatase, Cytosol | Fe2+ + Protoporphyrin -> 2 proton + Protoheme | cytosol | - | QZ51_RS00735 | -
HEMEOS: Heme O synthase | Farnesyl diphosphate + Water + Protoheme -> Heme O + Diphosphate | cytosol | 2.5.1.- | QZ51_RS00980 | -
G1SAT: glutamate-1-semialdehyde aminotransferase | L-Glutamate 1-semialdehyde <-> 5-Amino-4-oxopentanoate | cytosol | 5.4.3.8 | QZ51_RS19085 | -
PPBNGS: Porphobilinogen Synthase | 2 5-Amino-4-oxopentanoate -> 2 Water + proton + Porphobilinogen | cytosol | 4.2.1.24 | hemB or QZ51_RS13950 | -
HMBS: Hydroxymethylbilane Synthase | Water + 4 Porphobilinogen -> Hydroxymethylbilane + 4 Ammonium | cytosol | 2.5.1.61, 4.3.1.8 | QZ51_RS20395 | -
UPP3S: Uroporphyrinogen-Iii Synthase | Hydroxymethylbilane -> Water + Uroporphyrinogen III | cytosol | 4.2.1.75 | WP_032465997.1 or QZ51_RS20390 | -
UPPDC1: Uroporphyrinogen Decarboxylase (Uroporphyrinogen Iii) | 4 proton + Uroporphyrinogen III -> 4 Carbon dioxide + Coproporphyrinogen III | cytosol | 4.1.1.37 | QZ51_RS05975 | -
CPPPGO: Coproporphyrinogen Oxidase (O2 Required) | Coproporphyrinogen III + 2 proton + O2 -> 2 Carbon dioxide + 2 Water + Protoporphyrinogen IX | cytosol | 1.3.3.3 | QZ51_RS17835 | -
UPPDC2b: uroporphyrinogen decarboxylase (uroporphyrinogen I) | UroporphyrinogenI + 4 proton -> 4 Carbon dioxide + Coproporphyrinogen I | cytosol | 4.1.1.37 | QZ51_RS05975 | -